Methionine and cysteine metabolism in Cutibacterium acnes HL097PA1
Subsystem of AGORA2 Cutibacterium acnes HL097PA1, a genome-scale metabolic model of Cutibacterium acnes HL097PA1, version 2.01. It holds 17 reactions and 22 genes.

- 3-Sulfino-L-alanine + H2O + NAD+ ⇌ 3-Sulfinopyruvate + NADH + Ammonium in the cytosol. 3-Sulfinoalanine:NAD+ Oxidoreductase, encoded by HMPREF9344_RS09740.
- Acetyl-CoA + L-homoserine ⇌ O-Acetyl-L-homoserine + CoA in the cytosol. homoserine O-trans-acetylase (EC 2.3.1.31), encoded by 765064.3.2281.peg.
- 3-Mercaptolactate + NAD+ ⇌ H+ + 3-mercaptopyruvate + NADH in the cytosol. 3-Mercaptolactate:NAD+ Oxidoreductase (EC 1.1.1.27), encoded by HMPREF9344_RS09220 or HMPREF9344_RS02370 or HMPREF9344_RS05145 or WP_002523841.1.
- 3-mercaptopyruvate + Sulfite → Pyruvate + thiosulfate(2-) in the cytosol. 3-Mercaptopyruvate:Cyanide Sulfurtransferase (EC 2.8.1.2), encoded by HMPREF9344_RS05705.
- O-Acetyl-L-serine + Reduced thioredoxin + thiosulfate(2-) ⇌ Acetate + L-cysteine + H+ + Sulfite + Oxidized thioredoxin in the cytosol. cysteine synthase (Thiosulfate) (EC 2.5.1.47), encoded by HMPREF9344_RS02015 or HMPREF9344_RS09585.
- L-cysteine + H2O → Hydrogen sulfide + Ammonium + Pyruvate in the cytosol. Cysteine Desulfhydrase (EC 4.4.1.1), encoded by WP_002523719.1.
- O-Acetyl-L-serine + Hydrogen sulfide → Acetate + L-cysteine + H+ in the cytosol. cysteine synthase (EC 2.5.1.47), encoded by 765064.3.2019_5.peg.
- L-Methionine Sulfoxide + Reduced thioredoxin ⇌ H2O + L-methionine + Oxidized thioredoxin in the cytosol. L-methionine-S-oxide reductase, reversible (EC 1.8.4.13, 1.8.4.14), encoded by HMPREF9344_RS03795.
- ATP + H2O + L-methionine → S-Adenosyl-L-methionine + phosphate + Diphosphate in the cytosol. Methionine Adenosyltransferase (EC 2.5.1.6), encoded by HMPREF9344_RS00905.
- S-Adenosyl-L-methionine + 3-O-Methylmyricetin ⇌ S-Adenosyl-L-homocysteine + H+ + 3,5-O-Dimethylmyricetin in the cytosol. S-adenosyl-L-methionine:myricetin O-methyltransferase, encoded by WP_002523414.1.
- S-Adenosyl-L-homocysteine + H2O ⇌ Adenine + S-Ribosyl-L-homocysteine in the cytosol. S-adenosylhomocysteine nucleosidase reversible (EC 3.2.2.9), encoded by HMPREF9344_RS01400 and (HMPREF9344_RS01400 or WP_002518978.1).
- S-Ribosyl-L-homocysteine → 4,5-dihydroxy-2,3-pentanedione + L-homocysteine in the cytosol. S-ribosylhomocysteine cleavage enzyme (EC 4.4.1.21), encoded by WP_002550628.1 or HMPREF9344_RS12270 or HMPREF9344_RS07220.
- L-homocysteine + L-serine → L-cystathionine + H2O in the cytosol. Cystathionine Beta-Synthase (EC 4.2.1.22), encoded by 765064.3.2019_5.peg.
- 3 S-Adenosyl-L-methionine ⇌ 3 5-Methylthioadenosine + 4 H+ + Nicotianamine in the cytosol. S-adenosyl-L-methionine:S-adenosyl-L-methionine 3-amino-3-carboxypropyltransferase, encoded by HMPREF9344_RS09585 or HMPREF9344_RS02015.
- hydrogen cyanide + 3-mercaptopyruvate → H+ + Pyruvate + thiocyanate in the cytosol. 3-Mercaptopyruvate Sulfurtransferase (EC 2.8.1.2), encoded by HMPREF9344_RS05705.
- Acetyl-CoA + L-serine → O-Acetyl-L-serine + CoA in the cytosol. Serine acetyltransferase (EC 2.3.1.30), encoded by 765064.3.1475_1.peg or 765064.3.528_3.peg.
- L-serine → Ammonium + Pyruvate in the cytosol. L-Serine Ammonia-Lyase Ec:4.3.1.17, encoded by HMPREF9344_RS07465 and HMPREF9344_RS07465.